# Cardiolipin Biosynthesis CL(20:4(5Z,8Z,11Z,14Z)/22:5(7Z,10Z,13Z,16Z,19Z)/22:5(7Z,10Z,13Z,16Z,19Z)/16:1(9Z)) (SMP0072198, PW073214)

Organism: Mus musculus
Category: Metabolic

## Description
Cardiolipin (CL) is an important component of the inner mitochondrial membrane where it constitutes about 20% of the total lipid composition. It is essential for the optimal function of numerous enzymes that are involved in mitochondrial energy metabolism (Wikipedia). Cardiolipin biosynthesis occurs mainly in the mitochondria, but there also exists an alternative synthesis route for CDP-diacylglycerol that takes place in the endoplasmic reticulum. This second route may supplement this pathway. All membrane-localized enzymes are coloured dark green in the image. First, dihydroxyacetone phosphate (or glycerone phosphate) from glycolysis is used by the cytosolic enzyme glycerol-3-phosphate dehydrogenase [NAD(+)] to synthesize sn-glycerol 3-phosphate. Second, the mitochondrial outer membrane enzyme glycerol-3-phosphate acyltransferase esterifies an acyl-group to the sn-1 position of sn-glycerol 3-phosphate to form 1-acyl-sn-glycerol 3-phosphate (lysophosphatidic acid or LPA). Third, the enzyme 1-acyl-sn-glycerol-3-phosphate acyltransferase converts LPA into phosphatidic acid (PA or 1,2-diacyl-sn-glycerol 3-phosphate) by esterifying an acyl-group to the sn-2 position of the glycerol backbone. PA is then transferred to the inner mitochondrial membrane to continue cardiolipin synthesis. Fourth, magnesium-dependent phosphatidate cytidylyltransferase catalyzes the conversion of PA into CDP-diacylglycerol. Fifth, CDP-diacylglycerol--glycerol-3-phosphate 3-phosphatidyltransferase synthesizes phosphatidylglycerophosphate (PGP). Sixth, phosphatidylglycerophosphatase and protein-tyrosine phosphatase dephosphorylates PGP to form phosphatidylglycerol (PG). Last, cardiolipin synthase catalyzes the synthesis of cardiolipin by transferring a phosphatidyl group from a second CDP-diacylglycerol to PG. It requires a divalent metal cation cofactor.

## Proteins
Glycerol-3-phosphate acyltransferase 1, mitochondrial (Gpam, Q61586); Phosphatidylglycerophosphatase and protein-tyrosine phosphatase 1 (Ptpmt1, Q66GT5); CDP-diacylglycerol--glycerol-3-phosphate 3-phosphatidyltransferase, mitochondrial (Pgs1, Q8BHF7); Phosphatidate cytidylyltransferase 2 (Cds2, Q99L43); 1-acyl-sn-glycerol-3-phosphate acyltransferase epsilon (Agpat5, Q9D1E8); Cardiolipin synthase (CMP-forming) (Crls1, Q80ZM8); Glycerol-3-phosphate dehydrogenase [NAD(+)], cytoplasmic (Gpd1, P13707)

## Metabolites
Arachidonyl-CoA; CDP-DG(20:4(5Z,8Z,11Z,14Z)/22:5(7Z,10Z,13Z,16Z,19Z)); CDP-DG(22:5(7Z,10Z,13Z,16Z,19Z)/16:1(9Z)); CL(20:4(5Z,8Z,11Z,14Z)/22:5(7Z,10Z,13Z,16Z,19Z)/22:5(7Z,10Z,13Z,16Z,19Z)/16:1(9Z)); Clupanodonoyl-CoA; Coenzyme A; Cytidine monophosphate; Cytidine triphosphate; Dihydroxyacetone phosphate; Glycerol 3-phosphate; Hydrogen Ion; LPA(20:4(5Z,8Z,11Z,14Z)/0:0); NAD; NADH; PA(20:4(5Z,8Z,11Z,14Z)/22:5(7Z,10Z,13Z,16Z,19Z)); PG(20:4(5Z,8Z,11Z,14Z)/22:5(7Z,10Z,13Z,16Z,19Z)); PGP(20:4(5Z,8Z,11Z,14Z)/22:5(7Z,10Z,13Z,16Z,19Z)); Phosphate; Pyrophosphate; Water

## Reactions and transport
1. NADH + Dihydroxyacetone phosphate + Hydrogen Ion => NAD + Glycerol 3-phosphate; catalysed by Glycerol-3-phosphate dehydrogenase [NAD(+)], cytoplasmic (Gpd1)
2. Arachidonyl-CoA + Glycerol 3-phosphate => Coenzyme A + LPA(20:4(5Z,8Z,11Z,14Z)/0:0); catalysed by Glycerol-3-phosphate acyltransferase 1, mitochondrial (Gpam)
3. Clupanodonoyl-CoA + LPA(20:4(5Z,8Z,11Z,14Z)/0:0) => Coenzyme A + PA(20:4(5Z,8Z,11Z,14Z)/22:5(7Z,10Z,13Z,16Z,19Z)); catalysed by 1-acyl-sn-glycerol-3-phosphate acyltransferase epsilon (Agpat5)
4. Transport: PA(20:4(5Z,8Z,11Z,14Z)/22:5(7Z,10Z,13Z,16Z,19Z)) [Mitochondrial Outer Membrane] => PA(20:4(5Z,8Z,11Z,14Z)/22:5(7Z,10Z,13Z,16Z,19Z)) [Mitochondrial Inner Membrane]
5. Cytidine triphosphate + PA(20:4(5Z,8Z,11Z,14Z)/22:5(7Z,10Z,13Z,16Z,19Z)) => CDP-DG(20:4(5Z,8Z,11Z,14Z)/22:5(7Z,10Z,13Z,16Z,19Z)) + Pyrophosphate; catalysed by Phosphatidate cytidylyltransferase 2 (Cds2); EC 2.7.7.41
6. CDP-DG(20:4(5Z,8Z,11Z,14Z)/22:5(7Z,10Z,13Z,16Z,19Z)) + Glycerol 3-phosphate => Cytidine monophosphate + PGP(20:4(5Z,8Z,11Z,14Z)/22:5(7Z,10Z,13Z,16Z,19Z)); catalysed by CDP-diacylglycerol--glycerol-3-phosphate 3-phosphatidyltransferase, mitochondrial (Pgs1); EC 2.7.8.5
7. PGP(20:4(5Z,8Z,11Z,14Z)/22:5(7Z,10Z,13Z,16Z,19Z)) + Water => PG(20:4(5Z,8Z,11Z,14Z)/22:5(7Z,10Z,13Z,16Z,19Z)) + Phosphate; catalysed by Phosphatidylglycerophosphatase and protein-tyrosine phosphatase 1 (Ptpmt1)
8. PG(20:4(5Z,8Z,11Z,14Z)/22:5(7Z,10Z,13Z,16Z,19Z)) + CDP-DG(22:5(7Z,10Z,13Z,16Z,19Z)/16:1(9Z)) => Cytidine monophosphate + CL(20:4(5Z,8Z,11Z,14Z)/22:5(7Z,10Z,13Z,16Z,19Z)/22:5(7Z,10Z,13Z,16Z,19Z)/16:1(9Z)); catalysed by Cardiolipin synthase (CMP-forming) (Crls1)

## Linked pathways
Glycolysis via Dihydroxyacetone phosphate